One subsystem of Mergem of  translated to metanetx (mergem v1.1.0) (natJimenez/eukaryo_methods), a genome-scale metabolic model of an organism or community that the file does not name: 6 reactions and 820 genes (part 1 of 3).

reaction | equation | compartment | EC | gene rule | PMID
ribonucleoside triphosphate phosphatase | H2O + CTP → H+ + phosphate + CDP | cytosol | - | gp_EGV__NINE____THREE____TWO____EIGHT____ONE______FOUR____SIX______ONE__ or gp_EGW__ZERO____FIVE____SIX____NINE____ONE______FOUR____SIX______ONE__ or gp_EGV__NINE____SIX____THREE____THREE____ZERO______FOUR____SIX______ONE__ or gp_EGW__ONE____ONE____ZERO____EIGHT____FOUR______FOUR____SIX______ONE__ or gp_EGW__ONE____THREE____SEVEN____SIX____EIGHT______FOUR____SIX______ONE__ or gp_EGW__ZERO____EIGHT____ZERO____THREE____ONE______FOUR____SIX______ONE__ or gp_EGV__NINE____TWO____THREE____EIGHT____FOUR______FOUR____SIX______ONE__ or gp_EGW__ZERO____EIGHT____ZERO____FOUR____THREE______FOUR____SIX______ONE__ or gp_EGW__ZERO____SIX____FOUR____ONE____SEVEN______FOUR____SIX______ONE__ or gp_EGV__NINE____NINE____THREE____FOUR____EIGHT______FOUR____SIX______ONE__ or gp_EGW__ZERO____SEVEN____TWO____ZERO____NINE______FOUR____SIX______ONE__ or gp_EGW__ZERO____TWO____TWO____EIGHT____SIX______FOUR____SIX______ONE__ or gp_EGW__ZERO____EIGHT____SIX____FOUR____ONE______FOUR____SIX______ONE__ or gp_EGV__NINE____FIVE____EIGHT____ZERO____ZERO______FOUR____SIX______ONE__ or gp_EGW__ONE____ONE____TWO____ZERO____ZERO______FOUR____SIX______ONE__ or gp_EGV__NINE____FIVE____FIVE____NINE____THREE______FOUR____SIX______ONE__ or gp_EGW__ONE____FOUR____ONE____FIVE____ONE______FOUR____SIX______ONE__ or gp_EGW__ONE____FOUR____ZERO____SIX____TWO______FOUR____SIX______ONE__ or gp_EGW__ZERO____EIGHT____NINE____ONE____TWO______FOUR____SIX______ONE__ or gp_EGV__NINE____SEVEN____THREE____NINE____ONE______FOUR____SIX______ONE__ or gp_EGW__ZERO____THREE____ZERO____SIX____TWO______FOUR____SIX______ONE__ or gp_EGW__ONE____THREE____ZERO____FOUR____SIX______FOUR____SIX______ONE__ or gp_EGW__ZERO____SIX____FOUR____EIGHT____EIGHT______FOUR____SIX______ONE__ or gp_EGW__ONE____THREE____ONE____ZERO____SIX______FOUR____SIX______ONE__ or gp_EGV__NINE____SIX____TWO____EIGHT____EIGHT______FOUR____SIX______ONE__ or gp_EGW__ZERO____TWO____FOUR____NINE____EIGHT______FOUR____SIX______ONE__ or gp_EGW__ONE____FOUR____SIX____SIX____FOUR______FOUR____SIX______ONE__ or gp_EGV__NINE____ONE____EIGHT____TWO____SEVEN______FOUR____SIX______ONE__ or gp_EGW__ZERO____ZERO____SIX____SEVEN____SIX______FOUR____SIX______ONE__ or gp_EGW__ZERO____EIGHT____SEVEN____FOUR____NINE______FOUR____SIX______ONE__ or gp_EGW__ZERO____EIGHT____FIVE____THREE____THREE______FOUR____SIX______ONE__ or gp_EGV__NINE____EIGHT____SEVEN____ZERO____FIVE______FOUR____SIX______ONE__ or gp_EGV__NINE____NINE____EIGHT____FOUR____FIVE______FOUR____SIX______ONE__ or gp_EGW__ZERO____TWO____NINE____ZERO____THREE______FOUR____SIX______ONE__ or gp_EGW__ZERO____THREE____THREE____SIX____FOUR______FOUR____SIX______ONE__ or gp_EGV__NINE____TWO____THREE____EIGHT____SIX______FOUR____SIX______ONE__ or gp_EGW__ZERO____THREE____FIVE____NINE____SEVEN______FOUR____SIX______ONE__ or gp_EGW__ONE____THREE____THREE____NINE____EIGHT______FOUR____SIX______ONE__ or gp_EGW__ONE____FOUR____ONE____SEVEN____ZERO______FOUR____SIX______ONE__ or gp_EGV__NINE____FOUR____FIVE____SEVEN____SEVEN______FOUR____SIX______ONE__ or gp_EGW__ONE____ZERO____THREE____FOUR____TWO______FOUR____SIX______ONE__ or gp_EGV__NINE____EIGHT____FIVE____FOUR____THREE______FOUR____SIX______ONE__ or gp_EGV__NINE____TWO____ONE____FOUR____SEVEN______FOUR____SIX______ONE__ or gp_EGW__ZERO____NINE____FOUR____SIX____SIX______FOUR____SIX______ONE__ or gp_EGV__NINE____THREE____FOUR____ZERO____ONE______FOUR____SIX______ONE__ or gp_EGW__ZERO____FOUR____SIX____TWO____EIGHT______FOUR____SIX______ONE__ or gp_EGV__NINE____TWO____FIVE____SEVEN____TWO______FOUR____SIX______ONE__ or gp_EGV__NINE____THREE____FIVE____NINE____TWO______FOUR____SIX______ONE__ or gp_EGW__ZERO____TWO____SEVEN____NINE____ONE______FOUR____SIX______ONE__ or gp_EGW__ZERO____FOUR____SEVEN____NINE____EIGHT______FOUR____SIX______ONE__ or gp_EGW__ZERO____FOUR____SEVEN____ONE____ONE______FOUR____SIX______ONE__ or gp_EGW__ONE____FOUR____SIX____ONE____FOUR______FOUR____SIX______ONE__ or gp_EGV__NINE____EIGHT____TWO____SEVEN____SEVEN______FOUR____SIX______ONE__ or gp_EGW__ONE____THREE____FIVE____ONE____THREE______FOUR____SIX______ONE__ or gp_EGV__NINE____EIGHT____ONE____TWO____SIX______FOUR____SIX______ONE__ or gp_EGW__ZERO____ONE____THREE____TWO____EIGHT______FOUR____SIX______ONE__ or gp_EGW__ONE____TWO____FIVE____ONE____FIVE______FOUR____SIX______ONE__ or gp_EGW__ONE____FOUR____EIGHT____ONE____ONE______FOUR____SIX______ONE__ or gp_EGV__NINE____THREE____TWO____FOUR____FOUR______FOUR____SIX______ONE__ or gp_EGV__NINE____NINE____TWO____THREE____EIGHT______FOUR____SIX______ONE__ or gp_EGW__ONE____ONE____SEVEN____NINE____TWO______FOUR____SIX______ONE__ or gp_EGW__ZERO____ZERO____SEVEN____SEVEN____NINE______FOUR____SIX______ONE__ or gp_EGW__ZERO____THREE____SIX____FOUR____ONE______FOUR____SIX______ONE__ or gp_EGV__NINE____EIGHT____NINE____SEVEN____FIVE______FOUR____SIX______ONE__ or gp_EGW__ZERO____EIGHT____FIVE____THREE____SEVEN______FOUR____SIX______ONE__ or gp_EGV__NINE____ONE____NINE____ONE____FOUR______FOUR____SIX______ONE__ or gp_EGV__NINE____THREE____EIGHT____SEVEN____SEVEN______FOUR____SIX______ONE__ or gp_EGV__NINE____SEVEN____FOUR____FIVE____ZERO______FOUR____SIX______ONE__ or gp_EGW__ZERO____EIGHT____FIVE____TWO____TWO______FOUR____SIX______ONE__ or gp_EGW__ZERO____EIGHT____ONE____ZERO____NINE______FOUR____SIX______ONE__ or gp_EGW__ONE____FIVE____TWO____TWO____THREE______FOUR____SIX______ONE__ or gp_EGW__ZERO____ONE____FOUR____NINE____FOUR______FOUR____SIX______ONE__ or gp_EGW__ZERO____EIGHT____SIX____THREE____ONE______FOUR____SIX______ONE__ or gp_EGV__NINE____EIGHT____NINE____ZERO____SEVEN______FOUR____SIX______ONE__ or gp_EGV__NINE____NINE____EIGHT____SEVEN____FOUR______FOUR____SIX______ONE__ or gp_EGW__ZERO____NINE____EIGHT____EIGHT____THREE______FOUR____SIX______ONE__ or gp_EGW__ZERO____SIX____THREE____EIGHT____TWO______FOUR____SIX______ONE__ or gp_EGW__ZERO____EIGHT____FOUR____NINE____SEVEN______FOUR____SIX______ONE__ or gp_EGW__ONE____TWO____NINE____SIX____TWO______FOUR____SIX______ONE__ or gp_EGV__NINE____SEVEN____FIVE____EIGHT____THREE______FOUR____SIX______ONE__ or gp_EGV__NINE____NINE____ZERO____ONE____FOUR______FOUR____SIX______ONE__ or gp_EGV__NINE____ONE____FOUR____EIGHT____THREE______FOUR____SIX______ONE__ or gp_EGW__ZERO____ZERO____SIX____EIGHT____THREE______FOUR____SIX______ONE__ or gp_EGV__NINE____NINE____ZERO____FOUR____ONE______FOUR____SIX______ONE__ or gp_EGV__NINE____ONE____EIGHT____ZERO____ZERO______FOUR____SIX______ONE__ or gp_EGW__ONE____ZERO____SEVEN____ONE____EIGHT______FOUR____SIX______ONE__ or gp_EGW__ZERO____SEVEN____EIGHT____ONE____SIX______FOUR____SIX______ONE__ or gp_EGW__ZERO____FIVE____SIX____SIX____ONE______FOUR____SIX______ONE__ or gp_EGW__ZERO____ZERO____TWO____TWO____ZERO______FOUR____SIX______ONE__ or gp_EGW__ZERO____EIGHT____TWO____SEVEN____FOUR______FOUR____SIX______ONE__ or gp_EGW__ONE____TWO____NINE____ONE____FOUR______FOUR____SIX______ONE__ or gp_EGV__NINE____ONE____TWO____SEVEN____NINE______FOUR____SIX______ONE__ or gp_EGW__ZERO____SIX____SIX____FOUR____SEVEN______FOUR____SIX______ONE__ or gp_EGW__ZERO____ONE____NINE____EIGHT____FOUR______FOUR____SIX______ONE__ or gp_EGV__NINE____SEVEN____TWO____TWO____NINE______FOUR____SIX______ONE__ or gp_EGV__NINE____FIVE____ONE____SEVEN____SIX______FOUR____SIX______ONE__ or gp_EGW__ONE____ONE____ONE____ONE____SEVEN______FOUR____SIX______ONE__ or gp_EGW__ZERO____FOUR____EIGHT____FOUR____SIX______FOUR____SIX______ONE__ or gp_EGV__NINE____THREE____TWO____FOUR____ZERO______FOUR____SIX______ONE__ or gp_EGV__NINE____NINE____TWO____FIVE____FOUR______FOUR____SIX______ONE__ or gp_EGW__ONE____FOUR____ZERO____ONE____ZERO______FOUR____SIX______ONE__ or gp_EGW__ZERO____SEVEN____FIVE____TWO____SEVEN______FOUR____SIX______ONE__ or gp_EGV__NINE____FOUR____SEVEN____NINE____ONE______FOUR____SIX______ONE__ or gp_EGV__NINE____NINE____SEVEN____ZERO____EIGHT______FOUR____SIX______ONE__ or gp_EGW__ZERO____FIVE____FIVE____THREE____ZERO______FOUR____SIX______ONE__ or gp_EGW__ZERO____FIVE____THREE____FOUR____ONE______FOUR____SIX______ONE__ or gp_EGW__ZERO____SIX____FIVE____FOUR____FOUR______FOUR____SIX______ONE__ or gp_EGW__ZERO____ZERO____EIGHT____NINE____NINE______FOUR____SIX______ONE__ or gp_EGV__NINE____SEVEN____THREE____NINE____FOUR______FOUR____SIX______ONE__ or gp_EGW__ZERO____TWO____NINE____ZERO____EIGHT______FOUR____SIX______ONE__ or gp_EGV__NINE____SIX____FOUR____SIX____FIVE______FOUR____SIX______ONE__ or gp_EGW__ZERO____THREE____ONE____NINE____THREE______FOUR____SIX______ONE__ or gp_EGV__NINE____NINE____FOUR____EIGHT____ONE______FOUR____SIX______ONE__ or gp_EGW__ZERO____TWO____SEVEN____SIX____SIX______FOUR____SIX______ONE__ or gp_EGV__NINE____EIGHT____EIGHT____SIX____NINE______FOUR____SIX______ONE__ or gp_EGV__NINE____FOUR____EIGHT____SEVEN____NINE______FOUR____SIX______ONE__ or gp_EGW__ZERO____ONE____TWO____TWO____SEVEN______FOUR____SIX______ONE__ or gp_EGW__ZERO____ZERO____EIGHT____ONE____TWO______FOUR____SIX______ONE__ or gp_EGW__ZERO____FOUR____SIX____THREE____ZERO______FOUR____SIX______ONE__ or gp_EGV__NINE____THREE____EIGHT____TWO____FIVE______FOUR____SIX______ONE__ or gp_EGV__NINE____SIX____ZERO____ZERO____SIX______FOUR____SIX______ONE__ or gp_EGW__ZERO____ZERO____SEVEN____ONE____TWO______FOUR____SIX______ONE__ or gp_EGV__NINE____NINE____TWO____FIVE____FIVE______FOUR____SIX______ONE__ or gp_EGW__ZERO____FIVE____FOUR____TWO____FOUR______FOUR____SIX______ONE__ or gp_EGW__ONE____FOUR____FIVE____SIX____NINE______FOUR____SIX______ONE__ or gp_EGW__ZERO____TWO____TWO____FOUR____EIGHT______FOUR____SIX______ONE__ or gp_EGW__ONE____ONE____SIX____TWO____ONE______FOUR____SIX______ONE__ or gp_EGV__NINE____FIVE____THREE____TWO____EIGHT______FOUR____SIX______ONE__ or gp_EGW__ZERO____SIX____SEVEN____TWO____FIVE______FOUR____SIX______ONE__ or gp_EGW__ZERO____ZERO____SIX____NINE____FOUR______FOUR____SIX______ONE__ or gp_EGW__ZERO____THREE____ZERO____ZERO____NINE______FOUR____SIX______ONE__ or gp_EGW__ZERO____NINE____ZERO____ONE____SEVEN______FOUR____SIX______ONE__ or gp_EGW__ONE____ZERO____NINE____EIGHT____ZERO______FOUR____SIX______ONE__ or gp_EGW__ONE____ONE____FIVE____ZERO____SIX______FOUR____SIX______ONE__ or gp_EGW__ONE____ZERO____SEVEN____THREE____EIGHT______FOUR____SIX______ONE__ or gp_EGV__NINE____FIVE____ONE____ZERO____FIVE______FOUR____SIX______ONE__ or gp_EGW__ONE____THREE____SIX____SIX____THREE______FOUR____SIX______ONE__ or gp_EGW__ZERO____SEVEN____TWO____ZERO____EIGHT______FOUR____SIX______ONE__ or gp_EGW__ZERO____SIX____EIGHT____SEVEN____ZERO______FOUR____SIX______ONE__ or gp_EGV__NINE____SIX____ONE____SEVEN____FOUR______FOUR____SIX______ONE__ or gp_EGW__ONE____ONE____EIGHT____NINE____EIGHT______FOUR____SIX______ONE__ or gp_EGW__ZERO____ZERO____FIVE____NINE____EIGHT______FOUR____SIX______ONE__ or gp_EGW__ONE____ZERO____THREE____FOUR____THREE______FOUR____SIX______ONE__ or gp_EGW__ZERO____THREE____FOUR____NINE____TWO______FOUR____SIX______ONE__ or gp_EGW__ZERO____ZERO____EIGHT____ONE____ONE______FOUR____SIX______ONE__ or gp_EGW__ONE____THREE____SEVEN____SIX____TWO______FOUR____SIX______ONE__ or gp_EGV__NINE____TWO____ZERO____NINE____NINE______FOUR____SIX______ONE__ or gp_EGW__ONE____ZERO____EIGHT____SIX____SEVEN______FOUR____SIX______ONE__ or gp_EGW__ZERO____THREE____ONE____ONE____ZERO______FOUR____SIX______ONE__ or gp_EGW__ONE____ZERO____FIVE____SEVEN____SIX______FOUR____SIX______ONE__ or gp_EGW__ONE____FIVE____THREE____ZERO____NINE______FOUR____SIX______ONE__ or gp_EGW__ONE____TWO____EIGHT____THREE____ONE______FOUR____SIX______ONE__ or gp_EGW__ZERO____ZERO____SIX____SEVEN____SEVEN______FOUR____SIX______ONE__ or gp_EGW__ONE____ZERO____EIGHT____SIX____NINE______FOUR____SIX______ONE__ or gp_EGV__NINE____EIGHT____ONE____ONE____SEVEN______FOUR____SIX______ONE__ or gp_EGW__ZERO____FIVE____EIGHT____SEVEN____NINE______FOUR____SIX______ONE__ or gp_EGV__NINE____FIVE____SEVEN____ZERO____SEVEN______FOUR____SIX______ONE__ or gp_EGW__ZERO____SIX____TWO____ONE____NINE______FOUR____SIX______ONE__ or gp_EGW__ZERO____TWO____NINE____SIX____THREE______FOUR____SIX______ONE__ or gp_EGW__ONE____ZERO____TWO____TWO____SIX______FOUR____SIX______ONE__ or gp_EGV__NINE____SIX____ONE____EIGHT____THREE______FOUR____SIX______ONE__ or gp_EGW__ZERO____ONE____TWO____EIGHT____EIGHT______FOUR____SIX______ONE__ or gp_EGW__ZERO____SIX____ONE____NINE____ZERO______FOUR____SIX______ONE__ or gp_EGV__NINE____EIGHT____SIX____TWO____FOUR______FOUR____SIX______ONE__ or gp_EGW__ZERO____SEVEN____ONE____EIGHT____FOUR______FOUR____SIX______ONE__ or gp_EGW__ONE____ONE____SEVEN____EIGHT____FIVE______FOUR____SIX______ONE__ or gp_EGW__ZERO____TWO____ONE____NINE____FIVE______FOUR____SIX______ONE__ or gp_EGW__ONE____ZERO____EIGHT____SIX____SIX______FOUR____SIX______ONE__ or gp_EGW__ZERO____EIGHT____SIX____NINE____FIVE______FOUR____SIX______ONE__ or gp_EGW__ZERO____SIX____NINE____NINE____TWO______FOUR____SIX______ONE__ or gp_EGW__ONE____ZERO____THREE____ZERO____ONE______FOUR____SIX______ONE__ or gp_EGV__NINE____FIVE____ZERO____ZERO____SIX______FOUR____SIX______ONE__ or gp_EGW__ONE____THREE____THREE____ZERO____SIX______FOUR____SIX______ONE__ or gp_EGW__ONE____ONE____ZERO____NINE____SIX______FOUR____SIX______ONE__ or gp_EGV__NINE____EIGHT____SIX____TWO____EIGHT______FOUR____SIX______ONE__ or gp_EGV__NINE____FOUR____FOUR____FIVE____SIX______FOUR____SIX______ONE__ or gp_EGW__ONE____FOUR____THREE____FOUR____FIVE______FOUR____SIX______ONE__ or gp_EGW__ZERO____NINE____THREE____TWO____NINE______FOUR____SIX______ONE__ or gp_EGV__NINE____ONE____EIGHT____SIX____ZERO______FOUR____SIX______ONE__ or gp_EGW__ONE____ZERO____ZERO____ONE____FIVE______FOUR____SIX______ONE__ or gp_EGV__NINE____EIGHT____ZERO____ONE____FIVE______FOUR____SIX______ONE__ or gp_EGV__NINE____NINE____ZERO____EIGHT____TWO______FOUR____SIX______ONE__ or gp_EGW__ZERO____FIVE____FOUR____ZERO____SEVEN______FOUR____SIX______ONE__ or gp_EGW__ZERO____FOUR____FOUR____FIVE____ONE______FOUR____SIX______ONE__ or gp_EGW__ZERO____THREE____SEVEN____NINE____ZERO______FOUR____SIX______ONE__ or gp_EGW__ZERO____THREE____ZERO____SIX____THREE______FOUR____SIX______ONE__ or gp_EGV__NINE____SEVEN____ZERO____FOUR____FIVE______FOUR____SIX______ONE__ or gp_EGW__ZERO____NINE____SEVEN____FIVE____ZERO______FOUR____SIX______ONE__ or gp_EGW__ZERO____SIX____SEVEN____NINE____THREE______FOUR____SIX______ONE__ or gp_EGV__NINE____EIGHT____THREE____SIX____TWO______FOUR____SIX______ONE__ or gp_EGV__NINE____SEVEN____NINE____TWO____SEVEN______FOUR____SIX______ONE__ or gp_EGW__ZERO____FIVE____THREE____FOUR____THREE______FOUR____SIX______ONE__ or gp_EGW__ONE____FIVE____ONE____ONE____EIGHT______FOUR____SIX______ONE__ or gp_EGV__NINE____SEVEN____THREE____NINE____THREE______FOUR____SIX______ONE__ or gp_EGV__NINE____NINE____THREE____ONE____SIX______FOUR____SIX______ONE__ or gp_EGW__ZERO____SEVEN____ONE____FIVE____FIVE______FOUR____SIX______ONE__ or gp_EGW__ZERO____SEVEN____FOUR____FIVE____FOUR______FOUR____SIX______ONE__ or gp_EGV__NINE____FIVE____TWO____SEVEN____SEVEN______FOUR____SIX______ONE__ or gp_EGW__ZERO____EIGHT____TWO____SEVEN____FIVE______FOUR____SIX______ONE__ or gp_EGV__NINE____NINE____THREE____EIGHT____SEVEN______FOUR____SIX______ONE__ or gp_EGW__ONE____TWO____TWO____ZERO____THREE______FOUR____SIX______ONE__ or gp_EGW__ZERO____THREE____ONE____THREE____FIVE______FOUR____SIX______ONE__ or gp_EGW__ZERO____FOUR____FIVE____ZERO____EIGHT______FOUR____SIX______ONE__ or gp_EGW__ZERO____ZERO____SEVEN____FIVE____SIX______FOUR____SIX______ONE__ or gp_EGW__ZERO____EIGHT____FIVE____TWO____FOUR______FOUR____SIX______ONE__ or gp_EGW__ZERO____SEVEN____EIGHT____NINE____ZERO______FOUR____SIX______ONE__ or gp_EGW__ZERO____SEVEN____SIX____FOUR____SIX______FOUR____SIX______ONE__ or gp_EGV__NINE____TWO____ONE____ONE____THREE______FOUR____SIX______ONE__ or gp_EGW__ZERO____SEVEN____ZERO____ONE____THREE______FOUR____SIX______ONE__ or gp_EGW__ONE____ONE____TWO____ONE____TWO______FOUR____SIX______ONE__ or gp_EGW__ONE____ZERO____ZERO____ONE____EIGHT______FOUR____SIX______ONE__ or gp_EGW__ZERO____SIX____NINE____ONE____ZERO______FOUR____SIX______ONE__ or gp_EGW__ZERO____THREE____THREE____FOUR____ZERO______FOUR____SIX______ONE__ or gp_EGV__NINE____ONE____SEVEN____SEVEN____THREE______FOUR____SIX______ONE__ or gp_EGV__NINE____SIX____ZERO____TWO____ONE______FOUR____SIX______ONE__ or gp_EGW__ZERO____EIGHT____SEVEN____FIVE____ONE______FOUR____SIX______ONE__ or gp_EGV__NINE____THREE____FIVE____ZERO____FIVE______FOUR____SIX______ONE__ or gp_EGW__ONE____FOUR____FIVE____SEVEN____ZERO______FOUR____SIX______ONE__ or gp_EGW__ZERO____EIGHT____TWO____SEVEN____SIX______FOUR____SIX______ONE__ or gp_EGW__ONE____TWO____SIX____ZERO____NINE______FOUR____SIX______ONE__ or gp_EGW__ZERO____TWO____ONE____TWO____THREE______FOUR____SIX______ONE__ or gp_EGW__ONE____THREE____ONE____EIGHT____FIVE______FOUR____SIX______ONE__ or gp_EGW__ZERO____SIX____FIVE____NINE____SIX______FOUR____SIX______ONE__ or gp_EGW__ONE____ZERO____ZERO____ONE____NINE______FOUR____SIX______ONE__ or gp_EGW__ZERO____NINE____TWO____SEVEN____ZERO______FOUR____SIX______ONE__ or gp_EGW__ZERO____ZERO____NINE____THREE____FOUR______FOUR____SIX______ONE__ or gp_EGV__NINE____FIVE____SIX____FOUR____ZERO______FOUR____SIX______ONE__ or gp_EGV__NINE____SIX____TWO____TWO____THREE______FOUR____SIX______ONE__ or gp_EGW__ONE____TWO____TWO____ONE____ONE______FOUR____SIX______ONE__ or gp_EGV__NINE____FIVE____SEVEN____EIGHT____EIGHT______FOUR____SIX______ONE__ or gp_EGV__NINE____SIX____SIX____THREE____EIGHT______FOUR____SIX______ONE__ or gp_EGW__ONE____ONE____ZERO____SEVEN____FOUR______FOUR____SIX______ONE__ or gp_EGV__NINE____SEVEN____FIVE____EIGHT____SEVEN______FOUR____SIX______ONE__ or gp_EGW__ONE____FOUR____FIVE____FOUR____NINE______FOUR____SIX______ONE__ or gp_EGW__ZERO____THREE____FOUR____FOUR____ZERO______FOUR____SIX______ONE__ or gp_EGV__NINE____FOUR____SIX____ONE____NINE______FOUR____SIX______ONE__ or gp_EGV__NINE____FIVE____SEVEN____FIVE____NINE______FOUR____SIX______ONE__ or gp_EGW__ZERO____FIVE____EIGHT____EIGHT____ONE______FOUR____SIX______ONE__ or gp_EGV__NINE____FIVE____THREE____FIVE____FOUR______FOUR____SIX______ONE__ or gp_EGV__NINE____SEVEN____THREE____NINE____SEVEN______FOUR____SIX______ONE__ or gp_EGV__NINE____TWO____ZERO____THREE____SIX______FOUR____SIX______ONE__ or gp_EGW__ZERO____TWO____FIVE____ONE____FIVE______FOUR____SIX______ONE__ or gp_EGV__NINE____SEVEN____NINE____ZERO____THREE______FOUR____SIX______ONE__ or gp_EGW__ZERO____SEVEN____ONE____EIGHT____THREE______FOUR____SIX______ONE__ or gp_EGW__ONE____ONE____ONE____NINE____NINE______FOUR____SIX______ONE__ or gp_EGV__NINE____FIVE____SIX____EIGHT____FIVE______FOUR____SIX______ONE__ or gp_EGW__ZERO____SEVEN____ONE____ZERO____ZERO______FOUR____SIX______ONE__ or gp_EGV__NINE____FOUR____EIGHT____FIVE____EIGHT______FOUR____SIX______ONE__ or gp_EGW__ZERO____TWO____SIX____SIX____NINE______FOUR____SIX______ONE__ or gp_EGV__NINE____NINE____EIGHT____FIVE____EIGHT______FOUR____SIX______ONE__ or gp_EGV__NINE____FOUR____FOUR____FIVE____FIVE______FOUR____SIX______ONE__ or gp_EGW__ONE____ONE____EIGHT____SEVEN____ZERO______FOUR____SIX______ONE__ or gp_EGW__ZERO____ZERO____TWO____ONE____ONE______FOUR____SIX______ONE__ or gp_EGV__NINE____FOUR____THREE____SEVEN____TWO______FOUR____SIX______ONE__ or gp_EGV__NINE____ONE____SIX____SEVEN____NINE______FOUR____SIX______ONE__ or gp_EGW__ZERO____NINE____ZERO____NINE____ZERO______FOUR____SIX______ONE__ or gp_EGW__ONE____ZERO____EIGHT____FIVE____SEVEN______FOUR____SIX______ONE__ or gp_EGW__ONE____TWO____EIGHT____FOUR____FIVE______FOUR____SIX______ONE__ or gp_EGV__NINE____SEVEN____TWO____EIGHT____NINE______FOUR____SIX______ONE__ or gp_EGW__ONE____TWO____TWO____NINE____FOUR______FOUR____SIX______ONE__ or gp_EGW__ZERO____FOUR____ONE____THREE____NINE______FOUR____SIX______ONE__ or gp_EGV__NINE____THREE____SEVEN____EIGHT____NINE______FOUR____SIX______ONE__ or gp_EGW__ZERO____TWO____ONE____NINE____NINE______FOUR____SIX______ONE__ or gp_EGW__ZERO____NINE____TWO____SIX____NINE______FOUR____SIX______ONE__ or gp_EGW__ZERO____TWO____TWO____EIGHT____ZERO______FOUR____SIX______ONE__ or gp_EGV__NINE____ONE____FOUR____SEVEN____SIX______FOUR____SIX______ONE__ or gp_EGW__ZERO____ONE____FOUR____THREE____FIVE______FOUR____SIX______ONE__ or gp_EGW__ZERO____FOUR____EIGHT____FIVE____THREE______FOUR____SIX______ONE__ or gp_EGV__NINE____FIVE____SIX____FIVE____EIGHT______FOUR____SIX______ONE__ or gp_EGV__NINE____ONE____FOUR____SIX____EIGHT______FOUR____SIX______ONE__ or gp_EGV__NINE____THREE____SIX____TWO____ZERO______FOUR____SIX______ONE__ or gp_EGW__ZERO____ZERO____FOUR____EIGHT____FIVE______FOUR____SIX______ONE__ or gp_EGW__ZERO____SEVEN____SIX____ONE____SIX______FOUR____SIX______ONE__ or gp_EGV__NINE____SEVEN____FIVE____FOUR____THREE______FOUR____SIX______ONE__ or gp_EGW__ONE____THREE____THREE____ZERO____EIGHT______FOUR____SIX______ONE__ or gp_EGV__NINE____FIVE____SIX____TWO____FIVE______FOUR____SIX______ONE__ or gp_EGV__NINE____ONE____TWO____EIGHT____ZERO______FOUR____SIX______ONE__ or gp_EGW__ZERO____ONE____FIVE____ZERO____TWO______FOUR____SIX______ONE__ or gp_EGV__NINE____ONE____TWO____FIVE____EIGHT______FOUR____SIX______ONE__ or gp_EGV__NINE____TWO____NINE____ZERO____FOUR______FOUR____SIX______ONE__ or gp_EGW__ONE____ONE____EIGHT____TWO____ZERO______FOUR____SIX______ONE__ or gp_EGW__ZERO____NINE____ONE____ONE____ZERO______FOUR____SIX______ONE__ or gp_EGW__ZERO____FOUR____TWO____FOUR____SEVEN______FOUR____SIX______ONE__ or gp_EGW__ONE____FIVE____ZERO____FIVE____SEVEN______FOUR____SIX______ONE__ or gp_EGW__ONE____ONE____ZERO____FOUR____SEVEN______FOUR____SIX______ONE__ or gp_EGV__NINE____ONE____EIGHT____THREE____SIX______FOUR____SIX______ONE__ or gp_EGV__NINE____ONE____EIGHT____EIGHT____FIVE______FOUR____SIX______ONE__ or gp_EGW__ZERO____THREE____FOUR____FIVE____FIVE______FOUR____SIX______ONE__ or gp_EGW__ONE____TWO____NINE____NINE____TWO______FOUR____SIX______ONE__ or gp_EGW__ZERO____SEVEN____ONE____FOUR____ONE______FOUR____SIX______ONE__ or gp_EGW__ZERO____EIGHT____THREE____ZERO____EIGHT______FOUR____SIX______ONE__ or gp_EGV__NINE____FIVE____NINE____ONE____EIGHT______FOUR____SIX______ONE__ or gp_EGW__ZERO____THREE____FIVE____ONE____FIVE______FOUR____SIX______ONE__ or gp_EGV__NINE____SIX____SIX____TWO____NINE______FOUR____SIX______ONE__ or gp_EGV__NINE____FOUR____NINE____THREE____FOUR______FOUR____SIX______ONE__ or gp_EGW__ONE____FOUR____ZERO____EIGHT____ONE______FOUR____SIX______ONE__ or gp_EGV__NINE____FIVE____EIGHT____THREE____ONE______FOUR____SIX______ONE__ or gp_EGW__ONE____FIVE____ZERO____FIVE____NINE______FOUR____SIX______ONE__ or gp_EGW__ZERO____EIGHT____ZERO____FOUR____FOUR______FOUR____SIX______ONE__ or gp_EGW__ZERO____TWO____NINE____ZERO____FIVE______FOUR____SIX______ONE__ or gp_EGW__ZERO____SEVEN____FIVE____SIX____ONE______FOUR____SIX______ONE__ or gp_EGV__NINE____TWO____ZERO____FOUR____SEVEN______FOUR____SIX______ONE__ or gp_EGV__NINE____THREE____FIVE____ZERO____SEVEN______FOUR____SIX______ONE__ or gp_EGW__ONE____TWO____THREE____SIX____ONE______FOUR____SIX______ONE__ or gp_EGW__ZERO____FOUR____SIX____FIVE____FIVE______FOUR____SIX______ONE__ or gp_EGW__ZERO____SIX____ZERO____FOUR____SEVEN______FOUR____SIX______ONE__ or gp_EGW__ONE____FIVE____TWO____FIVE____FOUR______FOUR____SIX______ONE__ or gp_EGW__ONE____ZERO____FOUR____ZERO____FIVE______FOUR____SIX______ONE__ or gp_EGW__ZERO____FOUR____TWO____SIX____TWO______FOUR____SIX______ONE__ or gp_EGW__ONE____ZERO____FOUR____ONE____SEVEN______FOUR____SIX______ONE__ or gp_EGW__ZERO____SEVEN____EIGHT____FIVE____ONE______FOUR____SIX______ONE__ or gp_EGW__ONE____ZERO____FOUR____ZERO____FOUR______FOUR____SIX______ONE__ or gp_EGV__NINE____SIX____FIVE____SIX____ONE______FOUR____SIX______ONE__ or gp_EGV__NINE____ONE____THREE____SIX____ONE______FOUR____SIX______ONE__ or gp_EGW__ZERO____EIGHT____THREE____TWO____SIX______FOUR____SIX______ONE__ or gp_EGW__ZERO____ZERO____SIX____EIGHT____EIGHT______FOUR____SIX______ONE__ or gp_EGW__ONE____ZERO____SEVEN____SIX____FOUR______FOUR____SIX______ONE__ or gp_EGW__ZERO____ZERO____THREE____THREE____NINE______FOUR____SIX______ONE__ or gp_EGV__NINE____FIVE____ZERO____EIGHT____THREE______FOUR____SIX______ONE__ or gp_EGW__ONE____TWO____FIVE____ONE____FOUR______FOUR____SIX______ONE__ or gp_EGV__NINE____EIGHT____EIGHT____SIX____TWO______FOUR____SIX______ONE__ or gp_EGW__ZERO____SIX____NINE____FOUR____ZERO______FOUR____SIX______ONE__ or gp_EGV__NINE____FIVE____TWO____SIX____THREE______FOUR____SIX______ONE__ or gp_EGW__ZERO____EIGHT____FOUR____THREE____FOUR______FOUR____SIX______ONE__ or gp_EGV__NINE____SEVEN____ZERO____ONE____THREE______FOUR____SIX______ONE__ or gp_EGW__ZERO____FOUR____FIVE____FOUR____ONE______FOUR____SIX______ONE__ or gp_EGV__NINE____SIX____FIVE____EIGHT____THREE______FOUR____SIX______ONE__ or gp_EGW__ZERO____ZERO____ONE____FOUR____SIX______FOUR____SIX______ONE__ or gp_EGW__ZERO____TWO____FOUR____THREE____FOUR______FOUR____SIX______ONE__ or gp_EGV__NINE____FIVE____SEVEN____NINE____SEVEN______FOUR____SIX______ONE__ or gp_EGV__NINE____ONE____EIGHT____EIGHT____THREE______FOUR____SIX______ONE__ or gp_EGW__ZERO____THREE____NINE____EIGHT____FIVE______FOUR____SIX______ONE__ or gp_EGV__NINE____EIGHT____SEVEN____ONE____SIX______FOUR____SIX______ONE__ or gp_EGW__ZERO____THREE____FIVE____THREE____ZERO______FOUR____SIX______ONE__ or gp_EGV__NINE____SIX____ONE____SEVEN____EIGHT______FOUR____SIX______ONE__ or gp_EGW__ZERO____THREE____NINE____FOUR____EIGHT______FOUR____SIX______ONE__ or gp_EGW__ZERO____NINE____SEVEN____FIVE____SEVEN______FOUR____SIX______ONE__ or gp_EGV__NINE____SIX____SEVEN____TWO____NINE______FOUR____SIX______ONE__ or gp_EGW__ONE____TWO____THREE____SEVEN____THREE______FOUR____SIX______ONE__ or gp_EGW__ZERO____THREE____THREE____SEVEN____TWO______FOUR____SIX______ONE__ or gp_EGW__ONE____ZERO____FOUR____ONE____FOUR______FOUR____SIX______ONE__ or gp_EGV__NINE____ONE____THREE____EIGHT____FOUR______FOUR____SIX______ONE__ or gp_EGW__ONE____THREE____SEVEN____SEVEN____THREE______FOUR____SIX______ONE__ or gp_EGW__ZERO____ZERO____SEVEN____ONE____FOUR______FOUR____SIX______ONE__ or gp_EGV__NINE____NINE____NINE____ZERO____THREE______FOUR____SIX______ONE__ or gp_EGW__ONE____ZERO____THREE____THREE____TWO______FOUR____SIX______ONE__ or gp_EGV__NINE____SIX____EIGHT____SIX____NINE______FOUR____SIX______ONE__ or gp_EGV__NINE____NINE____NINE____ONE____SIX______FOUR____SIX______ONE__ or gp_EGW__ZERO____SIX____EIGHT____TWO____THREE______FOUR____SIX______ONE__ or gp_EGV__NINE____SEVEN____EIGHT____SIX____ONE______FOUR____SIX______ONE__ or gp_EGW__ZERO____TWO____TWO____ZERO____ZERO______FOUR____SIX______ONE__ or gp_EGW__ZERO____TWO____ZERO____SEVEN____EIGHT______FOUR____SIX______ONE__ or gp_EGW__ONE____ONE____THREE____ZERO____TWO______FOUR____SIX______ONE__ or gp_EGW__ZERO____NINE____TWO____TWO____EIGHT______FOUR____SIX______ONE__ or gp_EGW__ZERO____SEVEN____ZERO____SEVEN____EIGHT______FOUR____SIX______ONE__ or gp_EGV__NINE____SIX____FIVE____EIGHT____FOUR______FOUR____SIX______ONE__ or gp_EGV__NINE____NINE____FOUR____THREE____FOUR______FOUR____SIX______ONE__ or gp_EGW__ONE____ONE____ZERO____EIGHT____THREE______FOUR____SIX______ONE__ or gp_EGW__ZERO____SEVEN____EIGHT____FIVE____SEVEN______FOUR____SIX______ONE__ or gp_EGW__ZERO____EIGHT____SIX____FOUR____TWO______FOUR____SIX______ONE__ or gp_EGW__ONE____ZERO____ZERO____SEVEN____FOUR______FOUR____SIX______ONE__ or gp_EGW__ZERO____EIGHT____NINE____ONE____THREE______FOUR____SIX______ONE__ or gp_EGW__ZERO____THREE____TWO____SIX____SEVEN______FOUR____SIX______ONE__ or gp_EGV__NINE____ONE____TWO____SEVEN____FOUR______FOUR____SIX______ONE__ or gp_EGV__NINE____SIX____EIGHT____SEVEN____FOUR______FOUR____SIX______ONE__ or gp_EGV__NINE____SIX____FOUR____TWO____EIGHT______FOUR____SIX______ONE__ or gp_EGW__ZERO____EIGHT____ZERO____THREE____SEVEN______FOUR____SIX______ONE__ or gp_EGW__ZERO____EIGHT____ONE____FIVE____NINE______FOUR____SIX______ONE__ or gp_EGV__NINE____NINE____EIGHT____SIX____TWO______FOUR____SIX______ONE__ or gp_EGW__ONE____ONE____SIX____ONE____EIGHT______FOUR____SIX______ONE__ or gp_EGW__ONE____TWO____SEVEN____EIGHT____ZERO______FOUR____SIX______ONE__ or gp_EGW__ONE____FIVE____THREE____ZERO____FIVE______FOUR____SIX______ONE__ or gp_EGV__NINE____THREE____NINE____FOUR____FIVE______FOUR____SIX______ONE__ or gp_EGW__ZERO____THREE____SEVEN____EIGHT____EIGHT______FOUR____SIX______ONE__ or gp_EGW__ONE____FOUR____NINE____FIVE____FOUR______FOUR____SIX______ONE__ or gp_EGW__ZERO____NINE____ZERO____EIGHT____TWO______FOUR____SIX______ONE__ or gp_EGV__NINE____SIX____NINE____TWO____ZERO______FOUR____SIX______ONE__ or gp_EGW__ONE____ZERO____TWO____THREE____SIX______FOUR____SIX______ONE__ or gp_EGW__ZERO____ZERO____TWO____FIVE____SEVEN______FOUR____SIX______ONE__ or gp_EGW__ONE____FOUR____SEVEN____EIGHT____NINE______FOUR____SIX______ONE__ or gp_EGW__ZERO____SIX____ZERO____SIX____FIVE______FOUR____SIX______ONE__ or gp_EGW__ZERO____ZERO____TWO____NINE____SEVEN______FOUR____SIX______ONE__ or gp_EGV__NINE____NINE____FOUR____EIGHT____NINE______FOUR____SIX______ONE__ or gp_EGW__ZERO____THREE____ZERO____ZERO____THREE______FOUR____SIX______ONE__ or gp_EGV__NINE____EIGHT____THREE____NINE____EIGHT______FOUR____SIX______ONE__ or gp_EGV__NINE____THREE____SEVEN____NINE____ZERO______FOUR____SIX______ONE__ or gp_EGW__ONE____ZERO____FIVE____SEVEN____FIVE______FOUR____SIX______ONE__ or gp_EGW__ZERO____SEVEN____FOUR____SIX____EIGHT______FOUR____SIX______ONE__ or gp_EGW__ONE____ZERO____THREE____NINE____NINE______FOUR____SIX______ONE__ or gp_EGW__ONE____ONE____FOUR____THREE____ZERO______FOUR____SIX______ONE__ or gp_EGV__NINE____FOUR____ONE____NINE____EIGHT______FOUR____SIX______ONE__ or gp_EGV__NINE____SIX____FIVE____THREE____FOUR______FOUR____SIX______ONE__ or gp_EGV__NINE____THREE____SEVEN____TWO____EIGHT______FOUR____SIX______ONE__ or gp_EGV__NINE____SIX____FOUR____FIVE____FIVE______FOUR____SIX______ONE__ or

Subsystem: pyrimidine deoxyribonucleotides de novo biosynthesis IV